One subsystem of iLca12A_640 (Fxe/biomodels), a genome-scale metabolic model of an organism or community that the file does not name: 9 reactions and 1 gene.

1. palmitoyl-lipoteichoic acid synthesis (n=24), unlinked, D-alanine substituted
   24 ATP + 24 D-Alanine + Palmitoyllipoteichoic acid (n=24), linked, unsubstituted → 24 PPi + 24 AMP + Palmitoyllipoteichoic acid (n=24), linked, D-alanine substituted  (cytoplasm)
   Genes: peg848

2. myristoyl-lipoteichoic acid synthesis (n=24), unlinked, D-alanine substituted
   24 ATP + 24 D-Alanine + Myristoyllipoteichoic acid (n=24), linked, unsubstituted → 24 PPi + 24 AMP + 2 H+ + Myristoyllipoteichoic acid (n=24), linked, D-alanine substituted  (cytoplasm)
   Genes: peg848

3. stearoyl-lipoteichoic acid synthesis (n=24), unlinked, D-alanine substituted
   24 ATP + 24 D-Alanine + Stearoyllipoteichoic acid (n=24), linked, unsubstituted → 24 PPi + 24 AMP + Stearoyllipoteichoic acid (n=24), linked, D-alanine substituted  (cytoplasm)
   Genes: peg848

4. isoheptadecanoyl-lipoteichoic acid synthesis (n=24), unlinked, D-alanine substituted
   24 ATP + 24 D-Alanine + Isoheptadecanoyllipoteichoic acid (n=24), linked, unsubstituted → 24 PPi + 24 AMP + Isoheptadecanoyllipoteichoic acid (n=24), linked, D-alanine substituted  (cytoplasm)
   Genes: peg848

5. anteisoheptadecanoyl-lipoteichoic acid synthesis (n=24), unlinked, D-alanine substituted
   24 ATP + 24 D-Alanine + Anteisoheptadecanoyllipoteichoic acid (n=24), linked, unsubstituted → 24 PPi + 24 AMP + Anteisoheptadecanoyllipoteichoic acid (n=24), linked, D-alanine substituted  (cytoplasm)
   Genes: peg848

6. isotetradecanoyl-lipoteichoic acid synthesis (n=24), unlinked, D-alanine substituted
   24 ATP + 24 D-Alanine + Isotetradecanoyllipoteichoic acid (n=24), linked, unsubstituted → 24 PPi + 24 AMP + Isotetradecanoyllipoteichoic acid (n=24), linked, D-alanine substituted  (cytoplasm)
   Genes: peg848

7. isopentadecanoyl-lipoteichoic acid synthesis (n=24), unlinked, D-alanine substituted
   24 ATP + 24 D-Alanine + Isopentadecanoyllipoteichoic acid (n=24), linked, unsubstituted → 24 PPi + 24 AMP + Isopentadecanoyllipoteichoic acid (n=24), linked, D-alanine substituted  (cytoplasm)
   Genes: peg848

8. anteisopentadecanoyl-lipoteichoic acid synthesis (n=24), unlinked, D-alanine substituted
   24 ATP + H+ + 24 D-Alanine + Anteisopentadecanoyllipoteichoic acid (n=24), linked, unsubstituted → 24 PPi + 24 AMP + Anteisopentadecanoyllipoteichoic acid (n=24), linked, D-alanine substituted  (cytoplasm)
   Genes: peg848

9. isohexadecanoyl-lipoteichoic acid synthesis (n=24), unlinked, D-alanine substituted
   24 ATP + 24 D-Alanine + Isohexadecanoyllipoteichoic acid (n=24), linked, unsubstituted → 24 PPi + 24 AMP + Isohexadecanoyllipoteichoic acid (n=24), linked, D-alanine substituted  (cytoplasm)
   Genes: peg848

Subsystem: Teichoic and lipoteichoic acids biosynthesis | Methicillin resistance in Staphylococci | D-Alanyl Lipoteichoic Acid Biosynthesis